Ubiquinone and other terpenoid-quinone biosynthesis in Pseudescherichia vulneris
Subsystem of 566.7 (emmamglass/ProbioticsAndWomensHealth), a genome-scale metabolic model of Pseudescherichia vulneris. It holds 32 reactions and 42 genes.
The model file names no subsystems; reactions are grouped by the subsystem or pathway that their identifiers have in BiGG, VMH, KEGG or MetaCyc, so a group may be only a fragment of its pathway.
Gene identifiers with a prefix, such as ksa:C813_08870, appear to be sequence matches in KEGG and can belong to other species.

reaction | equation | compartment | EC | gene rule | PMID
Menf | Chorismate <-> Isochorismate | cytosol | 5.4.4.2, 5.4.99.6 | ksa:C813_08870 | -
Sephchc Synthase | 2-Oxoglutarate + H+ + Isochorismate -> CO2 + 2-Succinyl-5-enolpyruvyl-6-hydroxy-3-cyclohexene-1-carboxylate | cytosol | 2.2.1.9 | cir:C2U53_27310 | -
5-Enolpyruvoyl-6-Hydroxy-2-Succinylcyclohex-3-Ene-1-Carboxylate Pyruvate-Lyase [(1R,6R)-6-Hydroxy-2-Succinylcyclohexa-2,4-Diene-1-Carboxylate-Forming] | 2-Succinyl-5-enolpyruvyl-6-hydroxy-3-cyclohexene-1-carboxylate -> SHCHC + Pyruvate | cytosol | 4.2.99.20 | caf:AL524_10775 or mety:MRY16398_16350 | -
(1R,6R)-6-hydroxy-2-succinylcyclohexa-2,4-diene-1-carboxylate hydrolyase (2-succinylbenzoate-forming) | SHCHC -> H2O + Succinylbenzoate | cytosol | 4.2.1.113 | lrr:N134_00270 or cro:ROD_26681 | -
O-Succinylbenzoate:CoA ligase (AMP-forming) | Succinylbenzoate + CoA + ATP -> Succinylbenzoyl-CoA + PPi + AMP + H+ | cytosol | 6.2.1.26 | enf:AKI40_1595 | -
Naphthoate Synthase | H+ + Succinylbenzoyl-CoA <-> 1,4-Dihydroxy-2-naphthoyl-CoA + H2O | cytosol | 4.1.3.36 | lew:DAI21_12015 | -
1,4-dihydroxy-2-naphthoyl-CoA hydrolase | H2O + 1,4-Dihydroxy-2-naphthoyl-CoA -> CoA + H+ + 1-4-Dihydroxy-2-naphthoate | cytosol | 3.1.2.28 | lbq:CKQ53_17125 or amq:AMETH_6201 or kot:EH164_12715 | -
rxn04673 | 1-4-Dihydroxy-2-naphthoate + Phytyl diphosphate -> Demethylphylloquinone + CO2 + PPi + 2 H+ | cytosol | 2.5.1.- | krd:A3780_25275 | -
rxn04674 | S-Adenosyl-L-methionine + Demethylphylloquinone -> Vitamin K1 + S-Adenosyl-homocysteine + H+ | cytosol | 2.1.1.163 | shy:SHJG_8678 or cpc:Cpar_0457 or ksa:C813_14375 or hbo:Hbor_04380 | -
R05614 | 2-Octaprenyl-3-methyl-5-hydroxy-6-methoxy-1,4-benzoquinone + S-Adenosyl-L-methionine <-> Ubiquinone-8 + S-Adenosyl-homocysteine + 3 H+ | cytosol | 2.1.1.64 | arj:DOM24_00170 or xac:XAC2377 or sphm:G432_17560 or echg:FY206_16995 | -
S-Adenosyl-L-Methionine:3-(All-Trans-Octaprenyl)Benzene-1,2-Diol 2-O-Methyltransferase | 2-Octaprenyl-6-hydroxyphenol + S-Adenosyl-L-methionine <-> 2-Octaprenyl-6-methoxyphenol + S-Adenosyl-homocysteine + H+ | cytosol | 2.1.1.222 | arj:DOM24_00170 or xac:XAC2377 or sphm:G432_17560 or echg:FY206_16995 | -
S-Adenosyl-L-Methionine:3-Polyprenylcatechol 1-O-Methyltransferase; | 3-Polyprenylcatechol + S-Adenosyl-L-methionine <-> 2-Polyprenyl-6-methoxyphenol + S-Adenosyl-homocysteine + H+ | cytosol | 2.1.1.-, 2.1.1.222 | arj:DOM24_00170 or xac:XAC2377 or sphm:G432_17560 or echg:FY206_16995 | -
R08781 | 2-Polyprenyl-3-methyl-5-hydroxy-6-methoxy-1,4-benzoquinone + S-Adenosyl-L-methionine <-> S-Adenosyl-homocysteine + Q | cytosol | 2.1.1.114, 2.1.1.64 | arj:DOM24_00170 or xac:XAC2377 or sphm:G432_17560 or echg:FY206_16995 | -
R08774 | 2-Polyprenyl-6-methoxy-1,4-benzoquinone + S-Adenosyl-L-methionine <-> 2-Polyprenyl-3-methyl-6-methoxy-1,4-benzoquinone + S-Adenosyl-homocysteine + H+ | cytosol | 2.1.1.201 | shy:SHJG_8678 or cpc:Cpar_0457 or ksa:C813_14375 or hbo:Hbor_04380 | -
S-Adenosyl-L-Methione:Demethylmenaquinone Methyltransferase | S-Adenosyl-L-methionine + 2dmmq7 <-> S-Adenosyl-homocysteine + H+ + mql7 | cytosol | 2.1.1.163 | shy:SHJG_8678 or cpc:Cpar_0457 or ksa:C813_14375 or hbo:Hbor_04380 | -
S-adenosyl-L-methione:demethylmenaquinol methyltransferase | Demethylmenaquinol + S-Adenosyl-L-methionine <-> S-Adenosyl-homocysteine + H+ + Menaquinol | cytosol | 2.1.1.163 | shy:SHJG_8678 or cpc:Cpar_0457 or ksa:C813_14375 or hbo:Hbor_04380 | -
Nadh:Menaquinone Oxidoreductase | NADH + H+ + mql7 <-> NAD + Menaquinol | cytosol | 1.6.5.2 | esj:SJ05684_b55300 or ncn:BZZ01_16035 or dat:HRM2_16600 or ebc:C2U52_04705 or csk:ES15_2469 or cvi:CV_0290 or dgi:Desgi_2643 | -
R08775 | NADPH + O2 + 2-Polyprenyl-3-methyl-6-methoxy-1,4-benzoquinone <-> 2-Polyprenyl-3-methyl-5-hydroxy-6-methoxy-1,4-benzoquinone + H2O + NADP | cytosol | 1.14.13.- | kin:AB182_17820 | -
R08773 | O2 + 2-Polyprenyl-6-methoxyphenol <-> 2-Polyprenyl-6-methoxy-1,4-benzoquinone + H2O | cytosol | 1.14.13.- | enr:H650_10855 | -
Tyrosine Transaminase | L-Tyrosine + 2-Oxoglutarate <-> L-Glutamate + p-hydroxyphenylpyruvate | cytosol | 2.6.1.1, 2.6.1.5, 2.6.1.57 | sgoe:A8O29_008205 or eas:Entas_0293 or cku:UL82_00420 or kom:HR38_14620 | -
rxn03397_c | 2-Octaprenyl-6-methoxy-1,4-benzoquinone + S-Adenosyl-L-methionine -> 2-Octaprenyl-3-methyl-6-methoxy-1,4-benzoquinone + S-Adenosyl-homocysteine + H+ | cytosol | 2.1.1.201 | shy:SHJG_8678 or cpc:Cpar_0457 or ksa:C813_14375 or hbo:Hbor_04380 | -
2-Octaprenyl-3-Methyl-6-Methoxy-1,4-Benzoquinone ,Nadph2:Oxygen Oxidoreductase | NADPH + O2 + 3 H+ + 2-Octaprenyl-3-methyl-6-methoxy-1,4-benzoquinone -> 2-Octaprenyl-3-methyl-5-hydroxy-6-methoxy-1,4-benzoquinone + H2O + NADP | cytosol | 1.14.13.- | kin:AB182_17820 | -
RXN-2562 | delta-Tocopherol + S-Adenosyl-L-methionine -> beta-Tocopherol + S-Adenosyl-homocysteine + H+ | cytosol | 2.1.1.95 | moc:BB934_00915 | -
S-adenosyl-L-methionine:gamma-tocopherol 5-O-methyltransferase | gamma-Tocopherol + S-Adenosyl-L-methionine -> Vitamin E + S-Adenosyl-homocysteine + H+ | cytosol | 2.1.1.95 | moc:BB934_00915 | -
R07501 | 2-Methyl-6-phytylquinol + S-Adenosyl-L-methionine -> 2,3-Dimethyl-5-phytylquinol + S-Adenosyl-homocysteine + H+ | cytosol | 2.1.1.-, 2.1.1.295 | tar:TALC_00982 | -
4-Hydroxybenzoyl-CoA hydrolase | 4-Hydroxybenzoyl-CoA + H2O -> 4-Hydroxybenzoate + CoA + H+ | cytosol | 3.1.2.23 | maq:Maqu_1703 or pfl:PFL_4762 | -
All-Trans-Octaprenyl-Diphosphate:4-Hydroxybenzoate 3-Octaprenyltransferase | 4-Hydroxybenzoate + Farnesylfarnesylgeraniol -> 3-Octaprenyl-4-hydroxybenzoate + PPi + H+ | cytosol | 2.5.1.-, 2.5.1.39 | kco:BWI95_04060 | -
Polyisopentenylpyrolinate:4-hydroxybenzoate nonaprenyltransferase | Polyprenyl diphosphate + 4-Hydroxybenzoate <-> PPi + H+ + 4-Hydroxy-3-polyprenylbenzoate | cytosol | 2.5.1.-, 2.5.1.39 | kco:BWI95_04060 | -
4-hydroxy-3-polyprenylbenzoate carboxy-lyase | 2-Polyprenylphenol + CO2 <-> 4-Hydroxy-3-polyprenylbenzoate + H+ | cytosol | 4.1.1.- | eclo:ENC_01700 or ecln:ECNIH4_07015 | -
chorismate pyruvate-lyase (4-hydroxybenzoate-forming) | Chorismate -> Pyruvate + 4-Hydroxybenzoate | cytosol | 4.1.3.40 | yre:HEC60_19325 | -
rxn03394 | 2-Octaprenylphenol + NADPH + O2 + H+ -> 2-Octaprenyl-6-hydroxyphenol + H2O + NADP | cytosol | 1.14.13.- | yre:HEC60_14025 | -
2-polyprenylphenol,NADPH:oxygen oxidoreductase (6-hydroxylating) | NADPH + O2 + H+ + 2-Polyprenylphenol <-> H2O + NADP + 3-Polyprenylcatechol | cytosol | - | yre:HEC60_14025 | -

Genes: enf:AKI40_1595, ksa:C813_08870, esj:SJ05684_b55300, ncn:BZZ01_16035, dat:HRM2_16600, ebc:C2U52_04705, csk:ES15_2469, cvi:CV_0290, dgi:Desgi_2643, krd:A3780_25275, caf:AL524_10775, mety:MRY16398_16350, sgoe:A8O29_008205, eas:Entas_0293, cku:UL82_00420, kom:HR38_14620, arj:DOM24_00170, xac:XAC2377, sphm:G432_17560, echg:FY206_16995, shy:SHJG_8678, cpc:Cpar_0457, ksa:C813_14375, hbo:Hbor_04380, moc:BB934_00915, kin:AB182_17820, tar:TALC_00982, maq:Maqu_1703, pfl:PFL_4762, lew:DAI21_12015, lrr:N134_00270, cro:ROD_26681, enr:H650_10855, lbq:CKQ53_17125, amq:AMETH_6201, kot:EH164_12715, yre:HEC60_19325, eclo:ENC_01700, ecln:ECNIH4_07015, yre:HEC60_14025, cir:C2U53_27310, kco:BWI95_04060